PS_utrecht_gapfilled_RCH2-sucrose (NJPBioInfoProjects/bf768_final_project_psimiae_database): Transport, Vacuolar
Organism: an organism or community that the file does not name
3 reactions and 1 gene.
The model file names no subsystems; reactions are grouped by the subsystem or pathway that their identifiers have in BiGG, VMH, KEGG or MetaCyc, so a group may be only a fragment of its pathway.

1. Aspartate-H+ symport (rxn05217_c0)
   L-Aspartate [extracellular space] + H+ [extracellular space] <-> L-Aspartate [cytosol] + H+ [cytosol]
   Genes: PS417_14300

2. L-asparagine transport in via proton symport (rxn05508_c0)
   L-Asparagine [extracellular space] + H+ [extracellular space] <-> H+ [cytosol] + L-Asparagine [cytosol]

3. Branched chain amino acid:H+ symporter (Isoleucine) (rxn05244_c0)
   L-Isoleucine [extracellular space] + H+ [extracellular space] <-> L-Isoleucine [cytosol] + H+ [cytosol]